Fluorobenzoate degradation in Escherichia coli DEC9D
Subsystem of AGORA2 Escherichia coli DEC9D, a genome-scale metabolic model of Escherichia coli DEC9D, version 2.01. It holds 3 reactions and 1 gene.

1. 3-fluorocyclohexadiene-cis,cis-1,2-diol-1-carboxylate:NAD+oxidoreductase (decarboxylating) (3FCHDCOR)
   3-Fluorocyclohexadiene-cis,cis-1,2-diol-1-carboxylate + NAD+ -> 3-Fluorocatechol + CO2 + NADH  (cytosol)
   Genes: WP_000347630.1

2. 4-fluorocyclohexadiene-cis,cis-1,2-diol-1-carboxylate:NAD+oxidoreductase (decarboxylating) (4FCHDCOR)
   4-Fluorocyclohexadiene-cis,cis-1,2-diol-1-carboxylate + NAD+ <-> 4-Fluorocatechol + CO2 + NADH  (cytosol)
   Genes: WP_000347630.1

3. 5-Fluorocyclohexadiene-cis,cis-1,2-diol-1-carboxylate:NAD+oxidoreductase (decarboxylating) (5FCHDCOR)
   5-Fluorocyclohexadiene-cis,cis-1,2-diol-1-carboxylate + NAD+ <-> 4-Fluorocatechol + CO2 + NADH  (cytosol)
   Genes: WP_000347630.1